AGORA2 Staphylococcus epidermidis NIHLM040: genome-scale metabolic model of Staphylococcus epidermidis NIHLM040 (version 2.01)
AGORA2 reconstructs the metabolism of human-associated microbes: drafts from KBase/ModelSEED refined with the DEMETER pipeline (Heinken et al. 2023, PMID 36658342).

The model has 1684 reactions, 1580 metabolites and 1150 genes. Metabolites by compartment: cytosol 1401, extracellular space 179.

Subsystems (reactions, genes):
- Exchange/demand reaction: 196, 123
- Glycerophospholipid metabolism: 177, 64
- Transport, extracellular: 173, 134
- Fatty acid synthesis: 120, 13
- Cell wall biosynthesis: 83, 49
- Nucleotide interconversion: 69, 50
- Valine, leucine, and isoleucine metabolism: 37, 34
- Arginine and proline metabolism: 35, 54
- Xenobiotics metabolism: 33, 31
- Glycolysis/gluconeogenesis: 31, 56
- Folate metabolism: 29, 28
- Pyruvate metabolism: 29, 49
- Ubiquinone and other terpenoid-quinone biosynthesis: 25, 12
- Methionine and cysteine metabolism: 24, 33
- Pentose phosphate pathway: 24, 30
- Fatty acid oxidation: 23, 18
- Pyrimidine synthesis: 23, 15
- Citric acid cycle: 22, 32
- Glycine, serine, alanine, and threonine metabolism: 22, 31
- Peptide metabolism: 18, 3
- Reactions with no subsystem: 18, 29
- Flavonoid, isoflavonoid, and polyphenol metabolism: 16, 16
- Miscellaneous: 14, 26
- Fructose and mannose metabolism: 14, 25
- Pyrimidine catabolism: 13, 13
- Purine catabolism: 13, 15
- Tryptophan metabolism: 13, 21
- Histidine metabolism: 13, 19
- Starch and sucrose metabolism: 13, 6
- Thiamine metabolism: 13, 25
- Lysine metabolism: 12, 18
- CoA synthesis: 12, 15
- Phenylalanine metabolism: 12, 12
- NAD metabolism: 12, 11
- Vitamin B12 metabolism: 11, 6
- Aminosugar metabolism: 11, 17
- Purine synthesis: 11, 13
- Alanine and aspartate metabolism: 11, 9
- Vitamin B2 metabolism: 11, 13
- Propanoate metabolism: 10, 17
- Glutathione metabolism: 10, 11
- Pentose and glucuronate interconversions: 10, 14
- Glutamate metabolism: 10, 14
- Biotin metabolism: 10, 12
- Terpenoid backbone biosynthesis: 10, 9
- Heme synthesis: 10, 10
- Urea cycle: 9, 16
- Beta-alanine metabolism: 8, 15
- Sulfur metabolism: 8, 17
- Glyoxylate and dicarboxylate metabolism: 7, 13
- Butanoate metabolism: 7, 11
- Drug metabolism: 7, 4
- Squalene and cholesterol synthesis: 7, 16
- Tyrosine metabolism: 6, 13
- Vitamin B6 metabolism: 6, 10
- Galactose metabolism: 6, 11
- Inositol phosphate metabolism: 6, 5
- Nucleotide salvage pathway: 4, 7
- Phenylpropanoid biosynthesis: 4, 2
- Nucleotide sugar metabolism: 4, 7
- Cholesterol metabolism: 4, 4
- O-glycan degradation: 4, 1
- Vitamin A metabolism: 4, 7
- Selenoamino acid metabolism: 4, 7
- Unassigned: 4, 7
- Tetrahydrobiopterin metabolism: 3, 3
- Bile acid metabolism: 3, 7
- Sphingolipid metabolism: 3, 3
- Fatty acid biosynthesis: 3, 3
- Naphthalene degradation: 3, 1
- ROS detoxification: 3, 8
- Polycyclic aromatic hydrocarbon degradation: 2, 1
- Benzoate degradation: 2, 3
- Zeatin biosynthesis: 2, 2
- D-Arginine and D-ornithine metabolism: 2, 1
- Toluene degradation: 2, 4
- Aminobenzoate degradation: 2, 4
- Methane metabolism: 2, 3
- Plant polysaccharide degradation: 2, 2
- N-glycan degradation: 2, 1
- Atrazine degradation: 2, 3
- C5-branched dibasic acid metabolism: 2, 4
- Oxidative phosphorylation: 2, 6
- tRNA Charging: 2, 3
- Geraniol degradation: 2, 5
- Bile acid synthesis: 2, 5
- Taurine and hypotaurine metabolism: 2, 3
- Histone phosphorylation: 2, 4
- Limonene and pinene degradation: 2, 2
- Nitrogen metabolism: 2, 1
- Isoquinoline alkaloid biosynthesis: 2, 3
- Others: 2, 4
- Indole alkaloid biosynthesis: 1, 1
- Steroid metabolism: 1, 3
- Nicotine degradation: 1, 1
- Arachidonic acid metabolism: 1, 2
- Ubiquinone synthesis: 1, 1
- Biosynthesis of siderophore group nonribosomal peptides: 1, 1
- Lipopolysaccharide biosynthesis: 1, 2
- Cyanoamino acid metabolism: 1, 4
- Lipoate metabolism: 1, 1